One subsystem of EMBL GEMs Leuconostoc gelidum subsp gasicomitatum LMG 18811 type strain LMG 18811, a genome-scale metabolic model of Leuconostoc gelidum subsp gasicomitatum LMG 18811 type strain LMG 18811: 11 reactions and 11 genes.
The model file names no subsystems; reactions are grouped by the subsystem or pathway that their identifiers have in BiGG, VMH, KEGG or MetaCyc, so a group may be only a fragment of its pathway.

- Acetyl-CoA + H2O + 2,3,4,5-Tetrahydrodipicolinate => Coenzyme A + N Acetyl L 2 amino 6 oxopimelate in the cytosol. Tetrahydrodipicolinate acetyltransferase (EC 2.3.1.-, 2.3.1.89), encoded by WP_013231448.1.
- L-Glutamate + N Acetyl L 2 amino 6 oxopimelate => 2-Oxoglutarate + N6 Acetyl LL 2 6 diaminopimelate in the cytosol. Acetyl L L diaminopimelate aminotransferase, encoded by WP_010382105.1.
- H2O + N6 Acetyl LL 2 6 diaminopimelate <=> LL-2,6-Diaminoheptanedioate + Acetate in the cytosol. N6 acetyl LL 2 6 diaminoheptanedioate amidohydrolase, encoded by WP_010387833.1.
- L-Glutamine + 5-[(5-phospho-1-deoxyribulos-1-ylamino)methylideneamino]-1-(5-phosphoribosyl)imidazole-4-carboxamide => 5-Amino-1-(5-Phospho-D-ribosyl)imidazole-4-carboxamide + D-erythro-1-(Imidazol-4-yl)glycerol 3-phosphate + L-Glutamate + 2 H+ in the cytosol. Imidazole glycerol 3 phosphate synthase (EC 2.4.2.-, 4.1.3.-, 4.3.2.), encoded by WP_013231388.1.
- D-erythro-1-(Imidazol-4-yl)glycerol 3-phosphate + H+ => H2O + 3-(Imidazol-4-yl)-2-oxopropyl phosphate in the cytosol. Imidazoleglycerol phosphate dehydratase (EC 4.2.1.19), encoded by WP_010388442.1.
- L-Glutamate + 3-(Imidazol-4-yl)-2-oxopropyl phosphate => 2-Oxoglutarate + H+ + L-Histidinol phosphate in the cytosol. Histidinol phosphate transaminase (EC 2.6.1.9), encoded by WP_010388440.1 or WP_013231391.1.
- N2-Acetyl-L-ornithine + L-Glutamate <=> N-Acetyl-L-glutamate + L Ornithine in the cytosol. Ornithine transacetylase (EC 2.3.1.35), encoded by WP_013232067.1.
- H+ + H2O + 1-(5-Phosphoribosyl)-AMP => 1-(5-Phosphoribosyl)-5-[(5-phosphoribosylamino)methylideneamino]imidazole-4-carboxamide in the cytosol. Phosphoribosyl AMP cyclohydrolase (EC 3.5.4.19), encoded by WP_013231389.1.
- L-Cysteine + H2O => H+ + Hydrogen sulfide + Ammonium + Pyruvate in the cytosol. Tryptophanase  L cysteine (EC 4.4.1.1, 4.4.1.28, 4.4.1.8), encoded by WP_010391116.1.
- Reduced thioredoxin + L Methionine S oxide => H2O + L-Methionine + Oxidized thioredoxin in the cytosol. L methionine S oxide reductase  trdrd (EC 1.8.4.13, 1.8.4.14), encoded by WP_010382675.1.
- Hydrogen peroxide + L-Methionine => H2O + L Methionine S oxide in the cytosol. L methionine S oxide reductase  H2O2, encoded by WP_010382675.1.

Genes: WP_010387833.1, WP_013231448.1, WP_010382105.1, WP_010388440.1, WP_013231391.1, WP_013231388.1, WP_010388442.1, WP_010382675.1, WP_013232067.1, WP_013231389.1, WP_010391116.1

Subsystem: Amino acids and related molecules